One subsystem of M_xanthus_model_V3 (BondonMickael/M_xanthus-E_coli-Predation), a genome-scale metabolic model of an organism or community that the file does not name: 21 reactions and 40 genes.
The model file names no subsystems; reactions are grouped by the subsystem or pathway that their identifiers have in BiGG, VMH, KEGG or MetaCyc, so a group may be only a fragment of its pathway.

1. 2-(alpha-Hydroxyethyl)thiamine diphosphate:lipoamide, EC 1.2.4.1
   2-Hydroxyethyl-ThPP + Lipoamide ⇌ S-Acetyldihydrolipoamide + TPP  (cytosol)
   Genes: MXAN_2666 and MXAN_2667

2. acetyl-CoA:enzyme N6-(dihydrolipoyl)lysine S-acetyltransferase, EC 2.3.1.12
   S-Acetyldihydrolipoamide + CoA → Acetyl-CoA + Dihydrolipoamide  (cytosol)
   Genes: MXAN_1924 and MXAN_2668

3. Acetate:CoA ligase (ADP-forming), EC 6.2.1.13
   Acetyl-CoA + ADP + Phosphate → Acetate + ATP + CoA  (cytosol)
   Genes: MXAN_4576

4. Acetate:CoA ligase (AMP-forming), EC 6.2.1.1
   Acetate + ATP + CoA → Acetyl-CoA + AMP + PPi  (cytosol)
   Genes: MXAN_5856 and MXAN_0949 and MXAN_2570

5. pyruvate:thiamin diphosphate acetaldehydetransferase (decarboxylating) [c], EC 2.2.1.6, 1.2.4.1, 4.1.1.1
   2-Hydroxyethyl-ThPP + CO2 ⇌ H+ + Pyruvate + TPP  (cytosol)
   Genes: MXAN_2666 and MXAN_2667

6. D-Glyceraldehyde-3-phosphate:NAD+ oxidoreductase(phosphorylating), EC 1.2.1.12, 1.2.1.59
   Glyceraldehyde3-phosphate + NAD + Phosphate ⇌ 1,3-Bisphospho-D-glycerate + H+ + NADH  (cytosol)
   Genes: MXAN_2815

7. ATP:3-phospho-D-glycerate 1-phosphotransferase, EC 2.7.2.3
   3-Phosphoglycerate + ATP ⇌ 1,3-Bisphospho-D-glycerate + ADP  (cytosol)
   Genes: MXAN_2816

8. 3-Phospho-D-glyceroyl phosphate phosphohydrolase, EC 3.6.1.7
   1,3-Bisphospho-D-glycerate + H2O → 3-Phosphoglycerate + H+ + Phosphate  (cytosol)
   Genes: MXAN_5638

9. 2-Phospho-D-glycerate 2,3-phosphomutase, EC 5.4.2.1, 5.4.2.11, 5.4.2.12
   2-Phospho-D-glycerate ⇌ 3-Phosphoglycerate  (cytosol)
   Genes: MXAN_5529 or MXAN_5529 or MXAN_1236

10. GTP:oxaloacetate carboxy-lyase (adding GTP;phosphoenolpyruvate-forming) [c], EC 4.1.1.32
   GTP + Oxaloacetate ⇌ CO2 + GDP + Phosphoenolpyruvate  (cytosol)
   Genes: MXAN_1264

11. ATP:pyruvate 2-O-phosphotransferase [c], EC 2.7.1.40
   ADP + H+ + Phosphoenolpyruvate → ATP + Pyruvate  (cytosol)
   Genes: MXAN_3514 and MXAN_6299

12. 2-phospho-D-glycerate hydro-lyase (phosphoenolpyruvate-forming) [c], EC 4.2.1.11
   2-Phospho-D-glycerate ⇌ H2O + Phosphoenolpyruvate  (cytosol)
   Genes: MXAN_4451

13. D-glyceraldehyde-3-phosphate aldose-ketose-isomerase [c], EC 5.3.1.1
   Glyceraldehyde3-phosphate ⇌ Glycerone-phosphate  (cytosol)
   Genes: MXAN_2817

14. glycogen synthase (ADPGlc), EC 2.4.1.21
   ADPglucose + glycogen(n-1) ⇌ ADP + Glycogen + H+  (cytosol)
   Genes: MXAN_1296

15. Ethanol:NAD+ oxidoreductase, EC 1.1.1.1, 1.1.1.71
   Ethanol + NAD ⇌ Acetaldehyde + H+ + NADH  (cytosol)
   Genes: MXAN_0456 and MXAN_7323 and MXAN_5629 and MXAN_2314 and MXAN_6791 and MXAN_2282 and MXAN_4266 and MXAN_2881

16. Acetaldehyde:NAD+ oxidoreductase, EC 1.2.1.3, 1.2.1.5
   Acetaldehyde + H2O + NAD → Acetate + 2 H+ + NADH  (cytosol)
   Genes: MXAN_0625 and MXAN_6986 and MXAN_2841 and MXAN_7391 and MXAN_5040 and MXAN_0626 and MXAN_2844

17. alpha-D-Glucose 1-phosphate 1,6-phosphomutase, EC 5.4.2.2, 5.4.2.5
   Glucose-1-phosphate ⇌ D-glucose-6-phosphate  (cytosol)
   Genes: MXAN_6499 and MXAN_4888

18. D-glucose-6-phosphate aldose-ketose-isomerase [c], EC 5.3.1.9
   D-glucose-6-phosphate ⇌ D-fructose-6-phosphate  (cytosol)
   Genes: MXAN_6908

19. D-glucose 1-epimerase [c], EC 5.1.3.3
   D-Glucose ⇌ beta-D-Glucose  (cytosol)
   Genes: MXAN_5892

20. ATP:alpha-D-glucose 6-phosphotransferase, EC 2.7.1.2, 2.7.1.1
   alpha-D-Glucose + ATP ⇌ ADP + alpha-D-Glucose 6-phosphate + H+  (cytosol)
   Genes: MXAN_6497 and MXAN_1039

21. phosphoglucose mutase [c], EC 5.4.2.2
   Glucose-1-phosphate ⇌ alpha-D-Glucose 6-phosphate  (cytosol)
   Genes: MXAN_6499 and MXAN_4888

Genes: MXAN_2666, MXAN_2667, MXAN_4576, MXAN_3514, MXAN_6299, MXAN_2815, MXAN_0625, MXAN_6986, MXAN_2841, MXAN_7391, MXAN_5040, MXAN_0626, MXAN_2844, MXAN_1264, MXAN_2817, MXAN_1296, MXAN_1924, MXAN_2668, MXAN_2816, MXAN_5529, MXAN_1236, MXAN_5638, MXAN_0456, MXAN_7323, MXAN_5629, MXAN_2314, MXAN_6791, MXAN_2282, MXAN_4266, MXAN_2881, MXAN_4451, MXAN_5856, MXAN_0949, MXAN_2570, MXAN_6499, MXAN_4888, MXAN_6908, MXAN_5892, MXAN_6497, MXAN_1039

Subsystem: Glycolysis / Gluconeogenesis